NAD metabolism in Bifidobacterium breve 689b
Subsystem of AGORA2 Bifidobacterium breve 689b, a genome-scale metabolic model of Bifidobacterium breve 689b, version 2.01. It holds 16 reactions and 12 genes.

1. L-aspartate oxidase (ASPO1), EC 1.4.3.16
   L-aspartate + Water + O2 -> Hydrogen peroxide + Ammonium + Oxaloacetate  (cytosol)
   Genes: B689B_RS06270

2. L-aspartate oxidase (ASPO5), EC 1.4.3.16
   L-aspartate + Fumarate -> proton + Iminoaspartate + Succinate  (cytosol)

3. quinolinate synthase (QULNS), EC 4.1.99.-
   Dihydroxyacetone phosphate + Iminoaspartate -> 2 Water + hydrogenphosphate + quinolinate(2-)  (cytosol)
   Genes: B689B_RS06275

4. Nicotinate-Nucleotide Diphosphorylase (Carboxylating) (NNDPR), EC 2.4.2.19
   2 proton + 5-Phospho-alpha-D-ribose 1-diphosphate + quinolinate(2-) -> Carbon dioxide + Nicotinate D-ribonucleotide + Diphosphate  (cytosol)
   Genes: B689B_RS06265

5. Nicotinate-Nucleotide Adenylyltransferase (NNATr), EC 2.7.7.1, 2.7.7.18
   ATP + proton + Nicotinate D-ribonucleotide -> Deamino-NAD+ + Diphosphate  (cytosol)
   Genes: B689B_RS03705

6. NAD synthase (nh3) (NADS1), EC 6.3.1.5, 6.3.5.1
   ATP + Deamino-NAD+ + Ammonium -> AMP + proton + Nicotinamide adenine dinucleotide + Diphosphate  (cytosol)
   Genes: B689B_RS04150

7. NAD Synthase (Glutamine-Hydrolysing) (NADS2), EC 6.3.5.1
   ATP + Deamino-NAD+ + L-glutamine + Water -> AMP + L-glutamate + proton + Nicotinamide adenine dinucleotide + Diphosphate  (cytosol)
   Genes: B689B_RS04150

8. Nicotinate-nucleotide dimethylbenzimidazole phosphoribosyltransferase (NNDMBRT), EC 2.4.2.21
   5,6-Dimethylbenzimidazole + Nicotinate D-ribonucleotide -> N1-(5-Phospho-alpha-D-ribosyl)-5,6-dimethylbenzimidazole + proton + Nicotinate  (cytosol)

9. NAPRTase (NAPRT), EC 2.4.2.11
   proton + Nicotinate + 5-Phospho-alpha-D-ribose 1-diphosphate -> Nicotinate D-ribonucleotide + Diphosphate  (cytosol)
   Genes: B689B_RS01985

10. Nicotinate D-Ribonucleotide Phosphohydrolase (NT5C), EC 3.1.3.-, 3.1.3.5
   Water + Nicotinate D-ribonucleotide -> Nicotinate D-ribonucleoside + hydrogenphosphate  (cytosol)
   Genes: B689B_RS06920

11. L-aspartate oxidase (ASPO6), EC 1.4.3.16
   L-aspartate + O2 -> Hydrogen peroxide + proton + Iminoaspartate  (cytosol)
   Genes: B689B_RS06270

12. NAD Kinase (NADK), EC 2.7.1.23
   ATP + Nicotinamide adenine dinucleotide -> ADP + proton + Nicotinamide adenine dinucleotide phosphate  (cytosol)
   Genes: B689B_RS03645

13. NAD kinase (dTTP) (NADK2), EC 2.7.1.23
   dTTP + Nicotinamide adenine dinucleotide -> dTDP + proton + Nicotinamide adenine dinucleotide phosphate  (cytosol)
   Genes: B689B_RS03645

14. nicotinamidase (NNAM), EC 3.5.1.19
   Water + Nicotinamide -> Nicotinate + Ammonium  (cytosol)
   Genes: B689B_RS04505

15. NAD(P) transhydrogenase (B-specific) (THD1), EC 1.6.1.1
   Nicotinamide adenine dinucleotide + Nicotinamide adenine dinucleotide phosphate - reduced <-> Nicotinamide adenine dinucleotide - reduced + Nicotinamide adenine dinucleotide phosphate  (cytosol)
   Genes: (B689B_RS04735 or B689B_RS04740) or B689B_RS04745

16. NAD(P) transhydrogenase (THD2), EC 1.6.1.1
   2 proton [extracellular space] + Nicotinamide adenine dinucleotide - reduced [cytosol] + Nicotinamide adenine dinucleotide phosphate [cytosol] -> 2 proton [cytosol] + Nicotinamide adenine dinucleotide [cytosol] + Nicotinamide adenine dinucleotide phosphate - reduced [cytosol]
   Genes: (B689B_RS04740 or B689B_RS04735) and B689B_RS04745

Genes: B689B_RS06270, B689B_RS03645, B689B_RS04150, B689B_RS01985, B689B_RS04505, B689B_RS03705, B689B_RS06265, B689B_RS06920, B689B_RS06275, B689B_RS04735, B689B_RS04740, B689B_RS04745